A KEGG organism pathway
Organism: Micromonospora sp. B006 (Prokaryotes > Bacteria > Actinomycetota > Micromonospora)
The steps and any description are KEGG's general ones. This genome's genes are matched to them by orthology.

[Genes]
- MicB006_3366: SSU ribosomal protein S1p [K02945]
- MicB006_1431: SSU ribosomal protein S2p (SAe) [K02967]
- MicB006_4531: SSU ribosomal protein S3p (S3e) [K02982]
- MicB006_3431: SSU ribosomal protein S4p (S9e) [K02986]
- MicB006_4509: SSU ribosomal protein S4p (S9e) [K02986]
- MicB006_4520: SSU ribosomal protein S5p (S2e) [K02988]
- MicB006_6279: SSU ribosomal protein S6p [K02990]
- MicB006_4541: SSU ribosomal protein S7p (S5e) [K02992]
- MicB006_4523: SSU ribosomal protein S8p (S15Ae) [K02994]
- MicB006_4469: SSU ribosomal protein S9p (S16e) [K02996]
- MicB006_4538: SSU ribosomal protein S10p (S20e) [K02946]
- MicB006_4510: SSU ribosomal protein S11p (S14e) [K02948]
- MicB006_4542: SSU ribosomal protein S12p (S23e) [K02950]
- MicB006_4511: SSU ribosomal protein S13p (S18e) [K02952]
- MicB006_4524: SSU ribosomal protein S14p (S29e) [K02954]
- MicB006_1510: SSU ribosomal protein S15p (S13e) [K02956]
- MicB006_1409: SSU ribosomal protein S16p [K02959]
- MicB006_4528: SSU ribosomal protein S17p (S11e) [K02961]
- MicB006_6277: SSU ribosomal protein S18p [K02963]
- MicB006_4533: SSU ribosomal protein S19p (S15e) [K02965]
- MicB006_3886: SSU ribosomal protein S20p [K02968]
- MicB006_4551: LSU ribosomal protein L1p (L10Ae) [K02863]
- MicB006_4534: LSU ribosomal protein L2p (L8e) [K02886]
- MicB006_4537: LSU ribosomal protein L3p (L3e) [K02906]
- MicB006_4536: LSU ribosomal protein L4p (L1e) [K02926]
- MicB006_4525: LSU ribosomal protein L5p (L11e) [K02931]
- MicB006_4522: LSU ribosomal protein L6p (L9e) [K02933]
- MicB006_4547: LSU ribosomal protein L7/L12 (P1/P2) [K02935]
- MicB006_1442: hypothetical protein [K02935]
- MicB006_6276: LSU ribosomal protein L9p [K02939]
- MicB006_4548: 50S ribosomal protein L10 [K02864]
- MicB006_4552: LSU ribosomal protein L11p (L12e) [K02867]
- MicB006_4470: LSU ribosomal protein L13p (L13Ae) [K02871]
- MicB006_4527: LSU ribosomal protein L14p (L23e) [K02874]
- MicB006_4518: LSU ribosomal protein L15p (L27Ae) [K02876]
- MicB006_4530: LSU ribosomal protein L16p (L10e) [K02878]
- MicB006_4507: LSU ribosomal protein L17p [K02879]
- MicB006_4521: LSU ribosomal protein L18p (L5e) [K02881]
- MicB006_1413: LSU ribosomal protein L19p [K02884]
- MicB006_5432: LSU ribosomal protein L20p [K02887]
- MicB006_3911: LSU ribosomal protein L21p [K02888]
- MicB006_4532: LSU ribosomal protein L22p (L17e) [K02890]
- MicB006_4535: LSU ribosomal protein L23p (L23Ae) [K02892]
- MicB006_4526: LSU ribosomal protein L24p (L26e) [K02895]
- MicB006_0789: LSU ribosomal protein L25p [K02897]
- MicB006_3910: LSU ribosomal protein L27p [K02899]
- MicB006_1373: LSU ribosomal protein L28p [K02902]
- MicB006_4529: LSU ribosomal protein L29p (L35e) [K02904]
- MicB006_4519: LSU ribosomal protein L30p (L7e) [K02907]
- MicB006_4169: LSU ribosomal protein L31p [K02909]
- MicB006_1382: LSU ribosomal protein L32p [K02911]
- MicB006_4558: LSU ribosomal protein L33p [K02913]
- MicB006_6312: LSU ribosomal protein L34p [K02914]
- MicB006_5431: LSU ribosomal protein L35p [K02916]
- MicB006_6090: LSU ribosomal protein L36p [K02919]
- MicB006_4512: LSU ribosomal protein L36p [K02919]
- MicB006_2038: small Subunit Ribosomal RNA [K01977]
- MicB006_2037: large Subunit Ribosomal RNA [K01980]
- MicB006_2036: 5S ribosomal RNA [K01985]

The pathway described above: Ribosome - Micromonospora sp. B006
KEGG pathway micb03010
Class: Genetic Information Processing > Translation
